Pathway: Glycine, serine and threonine metabolism - Streptococcus sp. KHUD_015
KEGG pathway stku00260
Organism: Streptococcus sp. KHUD_015
Genes are placed on KEGG's reference pathway by orthology. The organism may not use every step.
Only part of this genome's gene assignments is listed here.
Class: Metabolism > Amino acid metabolism

Reactions
  L-Serine => Pyruvate. L-Serine <=> Pyruvate + Ammonia (R00220, EC 4.3.1.19). Catalysed by threonine dehydratase: ilvA (ACORHU_01290).
  Dihydrolipoylprotein => Lipoylprotein. Dihydrolipoylprotein + NAD+ <=> Lipoylprotein + NADH + H+ (R03815, EC 1.8.1.4). Catalysed by dihydrolipoyl dehydrogenase: lpdA (ACORHU_04545).
  L-Threonine => 2-Oxobutanoate. L-Threonine <=> 2-Oxobutanoate + Ammonia (R00996, EC 4.3.1.19). Catalysed by threonine dehydratase: ilvA.
